One subsystem of filtered-Reactions.tbl (DriesClose/Validation-PaRMMoSaHN), a genome-scale metabolic model of an organism or community that the file does not name: 11 reactions and 2 genes.

reaction | equation | compartment | EC | gene rule | PMID
Adenosine:phosphate alpha-D-ribosyltransferase | Phosphate + Adenosine <=> Adenine + Ribose 1-phosphate | cytosol | 2.4.2.1 | EABAIN_05330 | -
Deoxyadenosine:orthophosphate ribosyltransferase | Phosphate + Deoxyadenosine <=> Adenine + deoxyribose-1-phosphate | cytosol | 2.4.2.1 | EABAIN_05330 | -
Deoxyguanosine:orthophosphate ribosyltransferase | Phosphate + Deoxyguanosine <=> Guanine + deoxyribose-1-phosphate | cytosol | 2.4.2.2, 2.4.2.4 | EABAIN_05330 or EABAIN_07435 | -
guanosine:phosphate alpha-D-ribosyltransferase | Phosphate + Guanosine <=> Ribose 1-phosphate + Guanine | cytosol | 2.4.2.1 | EABAIN_05330 | -
inosine:phosphate alpha-D-ribosyltransferase | Phosphate + Inosine <=> Ribose 1-phosphate + HYXN | cytosol | 2.4.2.1 | EABAIN_05330 | -
Deoxyinosine:orthophosphate ribosyltransferase | Phosphate + Deoxyinosine <=> HYXN + deoxyribose-1-phosphate | cytosol | 2.4.2.2, 2.4.2.4 | EABAIN_05330 or EABAIN_07435 | -
deoxyuridine:orthophosphate 2-deoxy-D-ribosyltransferase | Phosphate + Deoxyuridine <=> Uracil + deoxyribose-1-phosphate | cytosol | 2.4.2.2, 2.4.2.4 | EABAIN_05330 or EABAIN_07435 | -
purine-nucleoside:phosphate ribosyltransferase | Phosphate + Nebularine <=> Ribose 1-phosphate + Purine | cytosol | 2.4.2.1 | EABAIN_05330 | -
N-Ribosylnicotinamide:orthophosphate ribosyltransferase | Phosphate + N-Ribosylnicotinamide => H+ + Ribose 1-phosphate + Nicotinamide | cytosol | 2.4.2.1 | EABAIN_05330 | -
Nicotinate D-ribonucleoside:orthophosphate ribosyltransferase | Phosphate + Nicotinate D-ribonucleoside => H+ + Ribose 1-phosphate + Niacin | cytosol | 2.4.2.1 | EABAIN_05330 | -
Xanthosine:orthophosphate ribosyltransferase | Phosphate + Xanthosine => Ribose 1-phosphate + XAN | cytosol | 2.4.2.1 | EABAIN_05330 | -

Subsystem: fluoroacetate and fluorothreonine biosynthesis